Cardiolipin Biosynthesis CL(18:1(11Z)/18:1(9Z)/22:6(4Z,7Z,10Z,13Z,16Z,19Z)/18:0) (SMP0094134, PW095155)

Organism: Rattus norvegicus
Category: Metabolic

Summary:
Cardiolipin (CL) is an important component of the inner mitochondrial membrane where it constitutes about 20% of the total lipid composition. It is essential for the optimal function of numerous enzymes that are involved in mitochondrial energy metabolism (Wikipedia). Cardiolipin biosynthesis occurs mainly in the mitochondria, but there also exists an alternative synthesis route for CDP-diacylglycerol that takes place in the endoplasmic reticulum. This second route may supplement this pathway. All membrane-localized enzymes are coloured dark green in the image. First, dihydroxyacetone phosphate (or glycerone phosphate) from glycolysis is used by the cytosolic enzyme glycerol-3-phosphate dehydrogenase [NAD(+)] to synthesize sn-glycerol 3-phosphate. Second, the mitochondrial outer membrane enzyme glycerol-3-phosphate acyltransferase esterifies an acyl-group to the sn-1 position of sn-glycerol 3-phosphate to form 1-acyl-sn-glycerol 3-phosphate (lysophosphatidic acid or LPA). Third, the enzyme 1-acyl-sn-glycerol-3-phosphate acyltransferase converts LPA into phosphatidic acid (PA or 1,2-diacyl-sn-glycerol 3-phosphate) by esterifying an acyl-group to the sn-2 position of the glycerol backbone. PA is then transferred to the inner mitochondrial membrane to continue cardiolipin synthesis. Fourth, magnesium-dependent phosphatidate cytidylyltransferase catalyzes the conversion of PA into CDP-diacylglycerol. Fifth, CDP-diacylglycerol--glycerol-3-phosphate 3-phosphatidyltransferase synthesizes phosphatidylglycerophosphate (PGP). Sixth, phosphatidylglycerophosphatase and protein-tyrosine phosphatase dephosphorylates PGP to form phosphatidylglycerol (PG). Last, cardiolipin synthase catalyzes the synthesis of cardiolipin by transferring a phosphatidyl group from a second CDP-diacylglycerol to PG. It requires a divalent metal cation cofactor.

Proteins:
Phosphatidate cytidylyltransferase (Cds2, G3V8W2); Phosphatidylglycerophosphatase and protein-tyrosine phosphatase 1 (Ptpmt1, G3V7B6); CDP-diacylglycerol--glycerol-3-phosphate 3-phosphatidyltransferase (Pgs1, D4A5W8); Cardiolipin synthase (CMP-forming) (Crls1, Q5U2V5); Glycerol-3-phosphate dehydrogenase [NAD(+)] (Gpd1l, D3ZAP9); Glycerol-3-phosphate acyltransferase 2, mitochondrial (Gpat2, D3ZI76); 1-acylglycerol-3-phosphate O-acyltransferase 1

Metabolites:
CDP-DG(18:1(11Z)/18:1(9Z)); CDP-DG(22:6(4Z,7Z,10Z,13Z,16Z,19Z)/18:0); CL(18:1(11Z)/18:1(9Z)/22:6(4Z,7Z,10Z,13Z,16Z,19Z)/18:0); Coenzyme A; Cytidine monophosphate; Cytidine triphosphate; Dihydroxyacetone phosphate; Glycerol 3-phosphate; Hydrogen Ion; LPA(18:1(11Z)/0:0); NAD; NADH; Oleoyl-CoA; PA(18:1(11Z)/18:1(9Z)); PG(18:1(11Z)/18:1(9Z)); PGP(18:1(11Z)/18:1(9Z)); Phosphate; Pyrophosphate; Water; cis-Vaccenoyl-CoA

Reactions:
1. NADH + Dihydroxyacetone phosphate + Hydrogen Ion => NAD + Glycerol 3-phosphate; catalyst: Glycerol-3-phosphate dehydrogenase [NAD(+)], cytoplasmic (Gpd1l)
2. Glycerol 3-phosphate + cis-Vaccenoyl-CoA => Coenzyme A + LPA(18:1(11Z)/0:0); catalyst: Glycerol-3-phosphate acyltransferase 2, mitochondrial (Gpat2)
3. Oleoyl-CoA + LPA(18:1(11Z)/0:0) => Coenzyme A + PA(18:1(11Z)/18:1(9Z)); catalyst: 1-acylglycerol-3-phosphate O-acyltransferase 1
4. Transport: PA(18:1(11Z)/18:1(9Z)) [Mitochondrial Outer Membrane] => PA(18:1(11Z)/18:1(9Z)) [Mitochondrial Inner Membrane]
5. Cytidine triphosphate + PA(18:1(11Z)/18:1(9Z)) => CDP-DG(18:1(11Z)/18:1(9Z)) + Pyrophosphate; catalyst: Phosphatidate cytidylyltransferase (Cds2); EC 2.7.7.41
6. CDP-DG(18:1(11Z)/18:1(9Z)) + Glycerol 3-phosphate => Cytidine monophosphate + PGP(18:1(11Z)/18:1(9Z)); catalyst: CDP-diacylglycerol--glycerol-3-phosphate 3-phosphatidyltransferase (Pgs1); EC 2.7.8.5
7. PGP(18:1(11Z)/18:1(9Z)) + Water => PG(18:1(11Z)/18:1(9Z)) + Phosphate; catalyst: Phosphatidylglycerophosphatase and protein-tyrosine phosphatase 1 (Ptpmt1)
8. PG(18:1(11Z)/18:1(9Z)) + CDP-DG(22:6(4Z,7Z,10Z,13Z,16Z,19Z)/18:0) => Cytidine monophosphate + CL(18:1(11Z)/18:1(9Z)/22:6(4Z,7Z,10Z,13Z,16Z,19Z)/18:0); catalyst: Cardiolipin synthase (CMP-forming) (Crls1)

Linked pathways:
Glycolysis via Dihydroxyacetone phosphate